A KEGG organism pathway
Organism: Numida meleagris (helmeted guineafowl) (Eukaryotes > Animals > Birds > Galliformes) (part 3 of 3)
The steps and any description are KEGG's general ones. This genome's genes are matched to them by orthology.

[Further reactions]
- L-2-Aminoadipate 6-semialdehyde <=> N6-(L-1,3-Dicarboxypropyl)-L-lysine. N6-(L-1,3-Dicarboxypropyl)-L-lysine + NAD+ + H2O <=> L-Glutamate + L-2-Aminoadipate 6-semialdehyde + NADH + H+ (R02313, EC 1.5.1.9). Catalysed by alpha-aminoadipic semialdehyde synthase: AASS (110392561).
- N6-(L-1,3-Dicarboxypropyl)-L-lysine <=> L-Lysine. N6-(L-1,3-Dicarboxypropyl)-L-lysine + NADP+ + H2O <=> L-Lysine + 2-Oxoglutarate + NADPH + H+ (R00716, EC 1.5.1.8). Catalysed by alpha-aminoadipic semialdehyde synthase: AASS.
- L-2-Aminoadipate <=> L-2-Aminoadipate 6-semialdehyde. L-2-Aminoadipate 6-semialdehyde + NAD+ + H2O <=> L-2-Aminoadipate + NADH + H+ (R03102, EC 1.2.1.31). Catalysed by aldehyde dehydrogenase family 7 member A1: ALDH7A1.
- L-2-Aminoadipate <=> L-2-Aminoadipate 6-semialdehyde. L-2-Aminoadipate 6-semialdehyde + NADP+ + H2O <=> L-2-Aminoadipate + NADPH + H+ (R03103, EC 1.2.1.31). Catalysed by aldehyde dehydrogenase family 7 member A1: ALDH7A1.
- Cephalosporin C <=> (7R)-7-(5-Carboxy-5-oxopentanoyl)aminocephalosporinate. Cephalosporin C + H2O + Oxygen <=> (7R)-7-(5-Carboxy-5-oxopentanoyl)aminocephalosporinate + Ammonia + Hydrogen peroxide (R07400, EC 1.4.3.3). Catalysed by D-amino-acid oxidase: DAO (110406572).
- S-Adenosyl-L-methionine <=> S-Adenosylmethioninamine. S-Adenosyl-L-methionine + H+ <=> S-Adenosylmethioninamine + CO2 (R00178, EC 4.1.1.50). Catalysed by S-adenosylmethionine decarboxylase: AMD1 (110395394).
- L-Arginine <=> Urea + L-Ornithine. L-Arginine + H2O <=> L-Ornithine + Urea (R00551, EC 3.5.3.1). Catalysed by arginase: ARG2 (110400739).
- L-Arginine <=> L-Citrulline. 2 L-Arginine + 4 Oxygen + 3 NADPH + 3 H+ <=> 2 Nitric oxide + 2 L-Citrulline + 3 NADP+ + 4 H2O (R00557, EC 1.14.13.39). Catalysed by nitric-oxide synthase, brain: NOS1 (110406170); nitric-oxide synthase, inducible: NOS2 (110407551).
- L-Arginine <=> Agmatine. L-Arginine <=> Agmatine + CO2 (R00566, EC 4.1.1.19). Catalysed by arginine decarboxylase: AZIN2 (110387261).
- Propanoyl-CoA <=> (S)-Methylmalonyl-CoA. ATP + Propanoyl-CoA + HCO3- <=> ADP + Orthophosphate + (S)-Methylmalonyl-CoA (R01859, EC 6.4.1.3). Catalysed by propionyl-CoA carboxylase alpha subunit: PCCA (110407850); propionyl-CoA carboxylase beta subunit: PCCB (110397767).
- Isocitrate <=> 2-Oxoglutarate. Isocitrate + NAD+ <=> 2-Oxoglutarate + CO2 + NADH + H+ (R00709, EC 1.1.1.41). Catalysed by isocitrate dehydrogenase (NAD+): IDH3B (110390967), IDH3A (110403499).
- Isocitrate <=> Oxalosuccinate. Isocitrate + NADP+ <=> Oxalosuccinate + NADPH + H+ (R01899, EC 1.1.1.42). Catalysed by isocitrate dehydrogenase: IDH1 (110399624), IDH2 (110403912).
- Oxalosuccinate <=> 2-Oxoglutarate. Oxalosuccinate <=> 2-Oxoglutarate + CO2 (R00268, EC 1.1.1.42). Catalysed by isocitrate dehydrogenase: IDH1, IDH2.
- (S)-Malate <=> Fumarate. (S)-Malate <=> Fumarate + H2O (R01082, EC 4.2.1.2). Catalysed by fumarate hydratase, class II: FH (110393341).
- D-Glucose 1-phosphate <=> alpha-D-Glucose 6-phosphate (R00959, EC 5.4.2.2). Catalysed by phosphoglucomutase: PGM1 (110402844); phosphoglucomutase / phosphopentomutase: PGM2 (110397320).
- alpha-D-Glucose 6-phosphate <=> beta-D-Glucose 6-phosphate (R02739, EC 5.3.1.9). Catalysed by glucose-6-phosphate isomerase: GPI (110404446).
- beta-D-Glucose 6-phosphate <=> D-Glucono-1,5-lactone 6-phosphate. beta-D-Glucose 6-phosphate + NADP+ <=> D-Glucono-1,5-lactone 6-phosphate + NADPH + H+ (R02736, EC 1.1.1.363, 1.1.1.49). Catalysed by hexose-6-phosphate dehydrogenase: H6PD (110408549).
- D-Glucono-1,5-lactone 6-phosphate <=> 6-Phospho-D-gluconate. D-Glucono-1,5-lactone 6-phosphate + H2O <=> 6-Phospho-D-gluconate (R02035, EC 3.1.1.31). Catalysed by 6-phosphogluconolactonase: PGLS (110391057); hexose-6-phosphate dehydrogenase: H6PD.
- 6-Phospho-D-gluconate <=> D-Ribulose 5-phosphate. 6-Phospho-D-gluconate + NADP+ <=> D-Ribulose 5-phosphate + CO2 + NADPH + H+ (R01528, EC 1.1.1.44). Catalysed by 6-phosphogluconate dehydrogenase: PGD (110386969).
- 6-Phospho-D-gluconate <=> D-Ribulose 5-phosphate. 6-Phospho-D-gluconate + NAD+ <=> D-Ribulose 5-phosphate + CO2 + NADH + H+ (R10221, EC 1.1.1.343). Catalysed by 6-phosphogluconate dehydrogenase: PGD.
- alpha-D-Glucose 6-phosphate <=> beta-D-Fructose 6-phosphate (R02740, EC 5.3.1.9). Catalysed by glucose-6-phosphate isomerase: GPI.
- alpha-D-Glucose 6-phosphate <=> D-Fructose 6-phosphate (R13199, EC 5.3.1.9). Catalysed by glucose-6-phosphate isomerase: GPI.
- D-Glucose 1-phosphate <=> D-Glucose 6-phosphate (R08639, EC 5.4.2.2). Catalysed by phosphoglucomutase: PGM1.
- D-Glucose 6-phosphate <=> D-Glucose. ATP + D-Glucose <=> ADP + D-Glucose 6-phosphate (R00299, EC 2.7.1.1, 2.7.1.2). Catalysed by hexokinase: HK2 (110387156), 110399272, 110399274, 110405141; glucokinase: GCK (110387119).
- D-Glucono-1,5-lactone <=> D-Gluconic acid. D-Glucono-1,5-lactone + H2O <=> D-Gluconic acid (R01519, EC 3.1.1.17). Catalysed by gluconolactonase: 110392824, 110406009.
- D-Gluconic acid <=> 6-Phospho-D-gluconate. ATP + D-Gluconic acid <=> ADP + 6-Phospho-D-gluconate (R01737, EC 2.7.1.12). Catalysed by gluconokinase: IDNK (110389609).
- D-Glucose 6-phosphate <=> D-Glucose. D-Glucose 6-phosphate + H2O <=> D-Glucose + Orthophosphate (R00303, EC 3.1.3.9). Catalysed by glucose-6-phosphatase: G6PC3 (110388500), G6PC1 (110388560), G6PC2 (110399581).
- D-Glucose 6-phosphate <=> D-Fructose 6-phosphate (R00771, EC 5.3.1.9). Catalysed by glucose-6-phosphate isomerase: GPI.
- D-Glucose 6-phosphate <=> 1D-myo-Inositol 3-phosphate (R07324, EC 5.5.1.4). Catalysed by myo-inositol-1-phosphate synthase: ISYNA1 (110389030).
- 1D-myo-Inositol 3-phosphate <=> myo-Inositol. 1D-myo-Inositol 3-phosphate + H2O <=> myo-Inositol + Orthophosphate (R01187, EC 3.1.3.25). Catalysed by myo-inositol-1(or 4)-monophosphatase: IMPA1 (110394216), IMPA2 (110394739).
- Starch <=> D-Glucose 1-phosphate. Starch + Orthophosphate <=> Amylose + D-Glucose 1-phosphate (R02111, EC 2.4.1.1). Catalysed by glycogen phosphorylase: PYGB (110395559), PYGL (110401574); glycogen debranching enzyme: AGL (110402482).
- Starch <=> Maltose + Dextrin. Starch <=> Dextrin + Maltose (R02112, EC 3.2.1.1). Catalysed by alpha-amylase: 110402457, 110402458, 110402461.
- Maltodextrin <=> Maltose. Maltodextrin + H2O <=> Maltose (R11262, EC 3.2.1.1). Catalysed by alpha-amylase: 110402457, 110402458, 110402461.
- Succinate <=> Succinyl-CoA. GTP + Succinate + CoA <=> GDP + Orthophosphate + Succinyl-CoA (R00432, EC 6.2.1.4). Catalysed by succinyl-CoA synthetase alpha subunit: SUCLG1 (110397614); succinyl-CoA synthetase beta subunit: SUCLA2 (110387697), SUCLG2 (110404748).
- Succinate <=> Succinyl-CoA. ITP + Succinate + CoA <=> IDP + Orthophosphate + Succinyl-CoA (R00727, EC 6.2.1.4). Catalysed by succinyl-CoA synthetase alpha subunit: SUCLG1; succinyl-CoA synthetase beta subunit: SUCLA2, SUCLG2.
- Succinate <=> Fumarate. Quinone + Succinate <=> Hydroquinone + Fumarate (R02164, EC 1.3.5.1). Catalysed by succinate dehydrogenase (ubiquinone) flavoprotein subunit: SDHA (110393340); succinate dehydrogenase (ubiquinone) iron-sulfur subunit: SDHB (110408731); succinate dehydrogenase (ubiquinone) cytochrome b560 subunit: SDHC (110387858); succinate dehydrogenase (ubiquinone) membrane anchor subunit: SDHD (110387566).
- L-Threonine <=> Glycine. L-Threonine <=> Glycine + Acetaldehyde (R00751, EC 4.1.2.48). Catalysed by threonine aldolase: 110407437.
- L-Threonine <=> 2-Oxobutanoate. L-Threonine <=> 2-Oxobutanoate + Ammonia (R00996, EC 4.3.1.19). Catalysed by threonine dehydratase: 110399780; L-serine/L-threonine ammonia-lyase: SDSL.
- Fe-coproporphyrin III <=> Coproporphyrin III. Fe-coproporphyrin III + 2 H+ <=> Coproporphyrin III + Fe2+ (R11329, EC 4.99.1.9). Catalysed by protoporphyrin/coproporphyrin ferrochelatase: FECH.
- Aminofructose 6-phosphate <=> Iminoerythrose 4-phosphate. Aminofructose 6-phosphate + D-Ribose 5-phosphate <=> Iminoerythrose 4-phosphate + Sedoheptulose 7-phosphate (R06590, EC 2.2.1.1). Catalysed by transketolase: TKT.
- Cadaverine <=> 5-Aminopentanal. Cadaverine + H2O + Oxygen <=> 5-Aminopentanal + Ammonia + Hydrogen peroxide (R06740, EC 1.4.3.21). Catalysed by primary-amine oxidase: 110388556.
- AMP <=> ADP. ADP + H2O <=> AMP + Orthophosphate (R00122, EC 3.6.1.5). Catalysed by apyrase: ENTPD3, ENTPD1, 110406879, 110406881, 110406882.
- AMP <=> ADP. ATP + AMP <=> 2 ADP (R00127, EC 2.7.4.3). Catalysed by adenylate kinase: AK2 (110387262), AK7 (110402173), AK4 (110402220), AK5 (110402892), AK8 (110406748), AK1 (110406979); adenylate kinase: AK6 (110390205); adenylate/nucleoside-diphosphate kinase: AK9.
- AMP <=> IMP. AMP + H2O <=> IMP + Ammonia (R00181, EC 3.5.4.6). Catalysed by AMP deaminase: AMPD2 (110388060), AMPD1 (110388138), AMPD3 (110401594).
- IMP <=> 1-(5'-Phosphoribosyl)-5-formamido-4-imidazolecarboxamide. IMP + H2O <=> 1-(5'-Phosphoribosyl)-5-formamido-4-imidazolecarboxamide (R01127, EC 3.5.4.10). Catalysed by phosphoribosylaminoimidazolecarboxamide formyltransferase / IMP cyclohydrolase: ATIC (110399888).
- IMP <=> Xanthosine 5'-phosphate. IMP + NAD+ + H2O <=> Xanthosine 5'-phosphate + NADH + H+ (R01130, EC 1.1.1.205). Catalysed by IMP dehydrogenase: IMPDH2 (110405073).
- Xanthosine 5'-phosphate <=> Xanthine. Xanthosine 5'-phosphate + Diphosphate <=> Xanthine + 5-Phospho-alpha-D-ribose 1-diphosphate (R02142, EC 2.4.2.8). Catalysed by hypoxanthine phosphoribosyltransferase: HPRT1 (110403219), 110404466.
- Xanthosine 5'-phosphate <=> Xanthosine. Xanthosine 5'-phosphate + H2O <=> Xanthosine + Orthophosphate (R02719, EC 3.1.3.5). Catalysed by 5'-nucleotidase: NT5C1A (110387519), 110396191, NT5C2 (110400520), 110401769, NT5M (110405816), NT5C (110407511); 5'-nucleotidase: NT5E (110397051).
- Xanthosine <=> Xanthine. Xanthosine + Orthophosphate <=> Xanthine + alpha-D-Ribose 1-phosphate (R02297, EC 2.4.2.1). Catalysed by purine-nucleoside phosphorylase: PNP (110404402).
- AMP <=> ADP. Nucleoside triphosphate + AMP <=> NDP + ADP (R00333, EC 2.7.4.10). Catalysed by nucleoside-triphosphate--adenylate kinase: AK3 (110390348).
- L-Asparagine <=> L-Aspartate. L-Asparagine + H2O <=> L-Aspartate + Ammonia (R00485, EC 3.5.1.1). Catalysed by L-asparaginase / beta-aspartyl-peptidase: ASRGL1 (110397133).
- Sulfate <=> Adenylyl sulfate. ATP + Sulfate <=> Diphosphate + Adenylyl sulfate (R00529, EC 2.7.7.4). Catalysed by 3'-phosphoadenosine 5'-phosphosulfate synthase: PAPSS2 (110390503), PAPSS1 (110397840).
- L-Asparagine <=> L-Aspartate. ATP + L-Aspartate + L-Glutamine + H2O <=> AMP + Diphosphate + L-Asparagine + L-Glutamate (R00578, EC 6.3.5.4). Catalysed by asparagine synthase (glutamine-hydrolysing): ASNS (110394256).
- N-Acetylornithine <=> L-Ornithine. N-Acetylornithine + H2O <=> Acetate + L-Ornithine (R00669, EC 3.5.1.14). Catalysed by aminoacylase: ACY1 (110405016).
- (S)-Lactate <=> Pyruvate. (S)-Lactate + NAD+ <=> Pyruvate + NADH + H+ (R00703, EC 1.1.1.27). Catalysed by L-lactate dehydrogenase: LDHB (110396279), 110401283.
- Ethanol <=> Acetaldehyde. Ethanol + NADP+ <=> Acetaldehyde + NADPH + H+ (R00746, EC 1.1.1.2). Catalysed by alcohol dehydrogenase (NADP+): AKR1A1 (110402948).
- Ethanol <=> Acetaldehyde. Ethanol + NAD+ <=> Acetaldehyde + NADH + H+ (R00754, EC 1.1.1.1). Catalysed by S-(hydroxymethyl)glutathione dehydrogenase / alcohol dehydrogenase: 110397269; alcohol dehydrogenase 1/7: 110397265, 110397267.
- 5-Phosphoribosylamine <=> 5-Phospho-alpha-D-ribose 1-diphosphate. 5-Phosphoribosylamine + Diphosphate + L-Glutamate <=> L-Glutamine + 5-Phospho-alpha-D-ribose 1-diphosphate + H2O (R01072, EC 2.4.2.14). Catalysed by amidophosphoribosyltransferase: PPAT (110398447).
- L-Leucine <=> 4-Methyl-2-oxopentanoate. L-Leucine + 2-Oxoglutarate <=> 4-Methyl-2-oxopentanoate + L-Glutamate (R01090, EC 2.6.1.42). Catalysed by branched-chain amino acid aminotransferase: 110391357, BCAT1.
- Butanoyl-CoA <=> Crotonoyl-CoA. Butanoyl-CoA + FAD <=> FADH2 + Crotonoyl-CoA (R01175, EC 1.3.3.6, 1.3.8.1, 1.3.8.7). Catalysed by acyl-CoA oxidase: ACOX3, ACOX1; butyryl-CoA dehydrogenase: ACADS (110406474); acyl-CoA dehydrogenase: ACADM (110391998); short-chain 2-methylacyl-CoA dehydrogenase: ACADSB (110399180).
- alpha-D-Glucose <=> beta-D-Glucose (R01602, EC 5.1.3.3). Catalysed by aldose 1-epimerase: GALM (110395973).
- beta-D-Glucose <=> beta-D-Glucose 6-phosphate. ATP + beta-D-Glucose <=> ADP + beta-D-Glucose 6-phosphate (R01600, EC 2.7.1.1, 2.7.1.2). Catalysed by hexokinase: HK2, 110399272, 110399274, 110405141; glucokinase: GCK.
- beta-D-Glucose <=> beta-D-Glucose 6-phosphate. beta-D-Glucose + ADP <=> beta-D-Glucose 6-phosphate + AMP (R09086, EC 2.7.1.147). Catalysed by ADP-dependent glucokinase: ADPGK (110403602).
- alpha-D-Glucose <=> alpha-D-Glucose 6-phosphate. ATP + alpha-D-Glucose <=> ADP + alpha-D-Glucose 6-phosphate (R01786, EC 2.7.1.1, 2.7.1.2). Catalysed by hexokinase: HK2, 110399272, 110399274, 110405141; glucokinase: GCK.
- (S)-3-Hydroxybutanoyl-CoA <=> Acetoacetyl-CoA. (S)-3-Hydroxybutanoyl-CoA + NAD+ <=> Acetoacetyl-CoA + NADH + H+ (R01975, EC 1.1.1.35). Catalysed by 3-hydroxyacyl-CoA dehydrogenase: HADH (110398347); enoyl-CoA hydratase / 3-hydroxyacyl-CoA dehydrogenase / 3,2-trans-enoyl-CoA isomerase: EHHADH (110398159).
- 2-Hexaprenyl-3-methyl-5-hydroxy-6-methoxy-1,4-benzoquinone <=> Ubiquinone-6. 2-Hexaprenyl-3-methyl-5-hydroxy-6-methoxy-1,4-benzoquinone + S-Adenosyl-L-methionine <=> Ubiquinone-6 + S-Adenosyl-L-homocysteine (R02175, EC 2.1.1.64). Catalysed by polyprenyldihydroxybenzoate methyltransferase / 3-demethylubiquinol 3-O-methyltransferase: COQ3.
- Bilirubin <=> Bilirubin beta-diglucuronide. 2 UDP-glucuronate + Bilirubin <=> 2 UDP + Bilirubin beta-diglucuronide (R02389, EC 2.4.1.17). Catalysed by glucuronosyltransferase: 110398466, 110399743, 110400571.
- Bilirubin beta-diglucuronide <=> D-Urobilinogen. Bilirubin beta-diglucuronide + 2 H2O + 3 Reduced acceptor <=> D-Urobilinogen + 2 D-Glucuronate + 3 Acceptor (R04979, EC 3.2.1.31). Catalysed by beta-glucuronidase: GUSB (110407835).
- Bilirubin <=> Biliverdin. Bilirubin + NAD+ <=> Biliverdin + NADH + H+ (R02391, EC 1.3.1.24). Catalysed by biliverdin reductase: BLVRA (110393199).
- Bilirubin <=> Biliverdin. Bilirubin + NADP+ <=> Biliverdin + NADPH + H+ (R02393, EC 1.3.1.24). Catalysed by biliverdin reductase: BLVRA.
- Prunasin <=> Mandelonitrile. Prunasin + H2O <=> Mandelonitrile + D-Glucose (R02558, EC 3.2.1.21). Catalysed by beta-glucosidase: 110387499; beta-glucosidase: 110398129.
- Long-chain acyl-CoA <=> Long-chain fatty acid. Long-chain acyl-CoA + H2O <=> Long-chain fatty acid + CoA (R09450, EC 3.1.2.2). Catalysed by acyl-coenzyme A thioesterase 1/2/4: 110401266, 110401900, 110401901, 110401907; acyl-coenzyme A thioesterase THEM4: 110387810; acyl-coenzyme A thioesterase 7: ACOT7 (110408754).
- Long-chain acyl-CoA <=> Long-chain alcohol. Long-chain acyl-CoA + 2 NADPH + 2 H+ <=> Long-chain alcohol + 2 NADP+ + CoA (R10104, EC 1.2.1.84). Catalysed by alcohol-forming fatty acyl-CoA reductase: FAR2 (110390639), FAR1 (110402014).
- Prunasin <=> Amygdalin. Prunasin + D-Glucose <=> Amygdalin + H2O (R02985, EC 3.2.1.21). Catalysed by beta-glucosidase: 110387499; beta-glucosidase: 110398129.
- (S)-3-Hydroxybutanoyl-CoA <=> Crotonoyl-CoA. (S)-3-Hydroxybutanoyl-CoA <=> Crotonoyl-CoA + H2O (R03026, EC 4.2.1.17). Catalysed by enoyl-CoA hydratase: ECHS1 (110390486); enoyl-CoA hydratase / 3-hydroxyacyl-CoA dehydrogenase / 3,2-trans-enoyl-CoA isomerase: EHHADH; enoyl-CoA hydratase / long-chain 3-hydroxyacyl-CoA dehydrogenase: HADHA (110397114).
- (S)-2-Methylbutanoyl-CoA <=> 2-Methylbut-2-enoyl-CoA. (S)-2-Methylbutanoyl-CoA + Acceptor <=> 2-Methylbut-2-enoyl-CoA + Reduced acceptor (R03172, EC 1.3.8.1, 1.3.8.5, 1.3.8.7). Catalysed by butyryl-CoA dehydrogenase: ACADS; acyl-CoA dehydrogenase: ACADM; short-chain 2-methylacyl-CoA dehydrogenase: ACADSB.
- Links (S)-2-Methylbutanoyl-CoA and CoA. (S)-2-Methylbutanoyl-CoA + Enzyme N6-(dihydrolipoyl)lysine <=> CoA + [Dihydrolipoyllysine-residue (2-methylpropanoyl)transferase] S-(2-methylbutanoyl)dihydrolipoyllysine (R03174, EC 2.3.1.168). Catalysed by 2-oxoisovalerate dehydrogenase E2 component (dihydrolipoyl transacylase): DBT (110402426).
- Lathosterol <=> 5alpha-Cholest-8-en-3beta-ol (R03353, EC 5.3.3.5). Catalysed by cholestenol Delta-isomerase: EBP.
- Calcidiol <=> Vitamin D3. Calcidiol + [Oxidized NADPH---hemoprotein reductase] + H2O <=> Vitamin D3 + [Reduced NADPH---hemoprotein reductase] + Oxygen (R03611, EC 1.14.14.24). Catalysed by vitamin D 25-hydroxylase: 110401886.
- 5-Phosphoribosylamine <=> 5'-Phosphoribosylglycinamide. ATP + 5-Phosphoribosylamine + Glycine <=> ADP + Orthophosphate + 5'-Phosphoribosylglycinamide (R04144, EC 6.3.4.13). Catalysed by phosphoribosylamine--glycine ligase / phosphoribosylglycinamide formyltransferase / phosphoribosylformylglycinamidine cyclo-ligase: 110402500, 110402542.
- 5'-Phosphoribosylglycinamide <=> 5'-Phosphoribosyl-N-formylglycinamide. 10-Formyltetrahydrofolate + 5'-Phosphoribosylglycinamide <=> Tetrahydrofolate + 5'-Phosphoribosyl-N-formylglycinamide (R04325, EC 2.1.2.2). Catalysed by phosphoribosylamine--glycine ligase / phosphoribosylglycinamide formyltransferase / phosphoribosylformylglycinamidine cyclo-ligase: 110402500, 110402542.
- 2-(Formamido)-N1-(5'-phosphoribosyl)acetamidine <=> Aminoimidazole ribotide. ATP + 2-(Formamido)-N1-(5'-phosphoribosyl)acetamidine <=> ADP + Orthophosphate + Aminoimidazole ribotide (R04208, EC 6.3.3.1). Catalysed by phosphoribosylamine--glycine ligase / phosphoribosylglycinamide formyltransferase / phosphoribosylformylglycinamidine cyclo-ligase: 110402500, 110402542.
- 1-(5-Phospho-D-ribosyl)-5-amino-4-imidazolecarboxylate <=> Aminoimidazole ribotide. 1-(5-Phospho-D-ribosyl)-5-amino-4-imidazolecarboxylate <=> Aminoimidazole ribotide + CO2 (R04209, EC 4.1.1.21). Catalysed by phosphoribosylaminoimidazole carboxylase / phosphoribosylaminoimidazole-succinocarboxamide synthase: 110398445.
- 1-(5-Phospho-D-ribosyl)-5-amino-4-imidazolecarboxylate <=> 1-(5'-Phosphoribosyl)-5-amino-4-(N-succinocarboxamide)-imidazole. ATP + 1-(5-Phospho-D-ribosyl)-5-amino-4-imidazolecarboxylate + L-Aspartate <=> ADP + Orthophosphate + 1-(5'-Phosphoribosyl)-5-amino-4-(N-succinocarboxamide)-imidazole (R04591, EC 6.3.2.6). Catalysed by phosphoribosylaminoimidazole carboxylase / phosphoribosylaminoimidazole-succinocarboxamide synthase: 110398445.
- 1-(5'-Phosphoribosyl)-5-amino-4-(N-succinocarboxamide)-imidazole <=> 1-(5'-Phosphoribosyl)-5-amino-4-imidazolecarboxamide. 1-(5'-Phosphoribosyl)-5-amino-4-(N-succinocarboxamide)-imidazole <=> Fumarate + 1-(5'-Phosphoribosyl)-5-amino-4-imidazolecarboxamide (R04559, EC 4.3.2.2). Catalysed by adenylosuccinate lyase: ADSL (110392409).
- 1-(5'-Phosphoribosyl)-5-amino-4-imidazolecarboxamide <=> 1-(5'-Phosphoribosyl)-5-formamido-4-imidazolecarboxamide. 10-Formyltetrahydrofolate + 1-(5'-Phosphoribosyl)-5-amino-4-imidazolecarboxamide <=> Tetrahydrofolate + 1-(5'-Phosphoribosyl)-5-formamido-4-imidazolecarboxamide (R04560, EC 2.1.2.3). Catalysed by phosphoribosylaminoimidazolecarboxamide formyltransferase / IMP cyclohydrolase: ATIC.
- (2S,3S)-3-Hydroxy-2-methylbutanoyl-CoA <=> 2-Methylacetoacetyl-CoA. (2S,3S)-3-Hydroxy-2-methylbutanoyl-CoA + NAD+ <=> 2-Methylacetoacetyl-CoA + NADH + H+ (R04203, EC 1.1.1.178, 1.1.1.35). Catalysed by 3-hydroxyacyl-CoA dehydrogenase: HADH; enoyl-CoA hydratase / 3-hydroxyacyl-CoA dehydrogenase / 3,2-trans-enoyl-CoA isomerase: EHHADH; 3-hydroxyacyl-CoA dehydrogenase / 3-hydroxy-2-methylbutyryl-CoA dehydrogenase: HSD17B10 (110391433).
- (2S,3S)-3-Hydroxy-2-methylbutanoyl-CoA <=> 2-Methylbut-2-enoyl-CoA. (2S,3S)-3-Hydroxy-2-methylbutanoyl-CoA <=> 2-Methylbut-2-enoyl-CoA + H2O (R04204, EC 4.2.1.17). Catalysed by enoyl-CoA hydratase: ECHS1; enoyl-CoA hydratase / 3-hydroxyacyl-CoA dehydrogenase / 3,2-trans-enoyl-CoA isomerase: EHHADH; enoyl-CoA hydratase / long-chain 3-hydroxyacyl-CoA dehydrogenase: HADHA.
- Lathosterol <=> 7-Dehydrocholesterol. Lathosterol + 2 Ferrocytochrome b5 + Oxygen + 2 H+ <=> 7-Dehydrocholesterol + 2 Ferricytochrome b5 + 2 H2O (R07215, EC 1.14.19.20). Catalysed by Delta7-sterol 5-desaturase: SC5D.
- 1,7-Dimethylxanthine <=> 5-Acetylamino-6-formylamino-3-methyluracil (R07940, EC 2.3.1.5). Catalysed by arylamine N-acetyltransferase: 110404203, 110404204, NAT1 (110404205).
- 1,7-Dimethylxanthine <=> 1,7-Dimethyluric acid. 1,7-Dimethylxanthine + Oxygen + H2O <=> 1,7-Dimethyluric acid + Hydrogen peroxide (R07977, EC 1.17.3.2). Catalysed by xanthine dehydrogenase/oxidase: XDH (110395607).
- alpha-D-Glucose <=> alpha-D-Glucose 6-phosphate. alpha-D-Glucose + ADP <=> alpha-D-Glucose 6-phosphate + AMP (R09085, EC 2.7.1.147). Catalysed by ADP-dependent glucokinase: ADPGK.
- Very-long-chain (3R)-3-hydroxyacyl-CoA <=> Very-long-chain 3-oxoacyl-CoA. Very-long-chain (3R)-3-hydroxyacyl-CoA + NADP+ <=> Very-long-chain 3-oxoacyl-CoA + NADPH + H+ (R10826, EC 1.1.1.330). Catalysed by 17beta-estradiol 17-dehydrogenase / very-long-chain 3-oxoacyl-CoA reductase: HSD17B12 (110402080).
- Very-long-chain (3R)-3-hydroxyacyl-CoA <=> Very-long-chain trans-2,3-dehydroacyl-CoA. Very-long-chain (3R)-3-hydroxyacyl-CoA <=> Very-long-chain trans-2,3-dehydroacyl-CoA + H2O (R10827, EC 4.2.1.134). Catalysed by very-long-chain (3R)-3-hydroxyacyl-CoA dehydratase: HACD4 (110390053), HACD1 (110394384), HACD2 (110400605), HACD3 (110404032).
- Very-long-chain trans-2,3-dehydroacyl-CoA <=> Very-long-chain acyl-CoA. Very-long-chain acyl-CoA + NADP+ <=> Very-long-chain trans-2,3-dehydroacyl-CoA + NADPH + H+ (R10828, EC 1.3.1.93). Catalysed by very-long-chain enoyl-CoA reductase: TECR (110402349).
- UDP-glucose <=> D-Glucose 1-phosphate. UDP-glucose + H2O <=> UMP + D-Glucose 1-phosphate (R00287, EC 3.6.1.9). Catalysed by ectonucleotide pyrophosphatase/phosphodiesterase family member 1/3: ENPP3 (110395304), ENPP1 (110396372).
- UDP-glucose <=> D-Glucose 1-phosphate. UTP + D-Glucose 1-phosphate <=> Diphosphate + UDP-glucose (R00289, EC 2.7.7.9). Catalysed by UTP--glucose-1-phosphate uridylyltransferase: UGP2 (110395438).
- UDP-glucose <=> Amylose. UDP-glucose + Amylose <=> UDP + Amylose (R00292, EC 2.4.1.11). Catalysed by glycogen synthase: GYS2 (110396288); glycogenin: GYG1 (110397634), GYG2 (110405772).
- D-Fructose <=> D-Fructose 6-phosphate. ATP + D-Fructose <=> ADP + D-Fructose 6-phosphate (R00760, EC 2.7.1.1). Catalysed by hexokinase: HK2, 110399272, 110399274, 110405141.
- Sucrose <=> D-Fructose. Sucrose + H2O <=> D-Fructose + D-Glucose (R00801, EC 3.2.1.20). Catalysed by alpha-glucosidase: 110392401; maltase-glucoamylase: SI (110398907); lysosomal alpha-glucosidase: 110406141, GAA (110407405); neutral alpha-glucosidase C: GANC (110401868).
- (S)-3-Methyl-2-oxopentanoic acid + Enzyme N6-(lipoyl)lysine <=> [Dihydrolipoyllysine-residue (2-methylpropanoyl)transferase] S-(2-methylbutanoyl)dihydrolipoyllysine + CO2 (R04225, EC 1.2.4.4). Catalysed by 2-oxoisovalerate dehydrogenase E1 component subunit beta: BCKDHB (110395994).
- Episterol + 2 Ferrocytochrome b5 + Oxygen + 2 H+ <=> 5,7,24(28)-Ergostatrienol + 2 Ferricytochrome b5 + 2 H2O (R07505). Catalysed by Delta7-sterol 5-desaturase: SC5D.
- Enzyme N6-(dihydrolipoyl)lysine + NAD+ <=> Enzyme N6-(lipoyl)lysine + NADH + H+ (R07618, EC 1.8.1.4). Catalysed by dihydrolipoyl dehydrogenase: DLD.

[Other genes on the map]
- PDHX (110401235): pyruvate dehydrogenase protein X component, mitochondrial isoform X1 [K13997]
- BPNT2 (110393861): inositol monophosphatase 3 [K15759; EC 3.1.3.7]

This pathway is Biosynthesis of secondary metabolites - Numida meleagris (helmeted guineafowl).
KEGG pathway nmel01110

[Modules complete in this genome]
- C10-C20 isoprenoid biosynthesis, non-plant eukaryotes (M00367)
- C5 isoprenoid biosynthesis, mevalonate pathway (M00095)
